Organism: Rattus norvegicus
Category: Metabolic

Summary:
A triglyceride (TG, triacylglycerol, TAG, or triacylglyceride) is an ester derived from glycerol and three fatty acids. Triglycerides are the main constituents of body fat in humans and other animals, as well as vegetable fat. They are also present in the blood to enable the bidirectional transference of adipose fat and blood glucose from the liver, and are a major component of human skin oils (Wikipedia). De novo biosynthesis of triglycerides is also known as the phosphatidic acid pathway, and it is mainly associated with the liver and adipose tissue. All membrane-localized enzymes are coloured dark green in the image. First, dihydroxyacetone phosphate (or glycerone phosphate) from glycolysis is used by the cytosolic enzyme glycerol-3-phosphate dehydrogenase [NAD(+)] to synthesize sn-glycerol 3-phosphate. Second, the mitochondrial outer membrane enzyme glycerol-3-phosphate acyltransferase esterifies an acyl-group to the sn-1 position of sn-glycerol 3-phosphate to form 1-acyl-sn-glycerol 3-phosphate (lysophosphatidic acid or LPA). The next three steps are localized to the endoplasmic reticulum membrane. The enzyme 1-acyl-sn-glycerol-3-phosphate acyltransferase converts LPA into phosphatidic acid (1,2-diacyl-sn-glycerol 3-phosphate) by esterifying an acyl-group to the sn-2 position of the glycerol backbone. Next, magnesium-dependent phosphatidate phosphatase catalyzes the conversion of phosphatidic acid into diacylglycerol. Last, the enzyme diacylglycerol O-acyltransferase synthesizes triacylglycerol from diacylglycerol and a fatty acyl-CoA.

Steps:
1. NADH + Dihydroxyacetone phosphate + Hydrogen Ion => NAD + Glycerol 3-phosphate; enzyme: Glycerol-3-phosphate dehydrogenase [NAD(+)], cytoplasmic (Gpd1l)
2. Pentadecanoyl-CoA + Glycerol 3-phosphate => Coenzyme A + LPA(15:0/0:0); enzyme: Glycerol-3-phosphate acyltransferase 2, mitochondrial (Gpat2)
3. Transport: LPA(15:0/0:0) [Mitochondrial Outer Membrane] => LPA(15:0/0:0) [Endoplasmic Reticulum Membrane]
4. LPA(15:0/0:0) + Stearidonoyl-CoA => Coenzyme A + PA(15:0/18:4(6Z,9Z,12Z,15Z)); enzyme: 1-acylglycerol-3-phosphate O-acyltransferase 1
5. Water + PA(15:0/18:4(6Z,9Z,12Z,15Z)) => DG(15:0/18:4(6Z,9Z,12Z,15Z)/0:0) + Phosphate; enzyme: Lipin 2
6. Eicosadienoyl-CoA + DG(15:0/18:4(6Z,9Z,12Z,15Z)/0:0) => Coenzyme A + TG(15:0/18:4(6Z,9Z,12Z,15Z)/20:2(11Z,14Z)); enzyme: Diacylglycerol O-acyltransferase (Dgat1)

Linked pathways:
Glycolysis via Dihydroxyacetone phosphate

Proteins:
Glycerol-3-phosphate dehydrogenase [NAD(+)] (Gpd1l, D3ZAP9); Glycerol-3-phosphate acyltransferase 2, mitochondrial (Gpat2, D3ZI76); 1-acylglycerol-3-phosphate O-acyltransferase 1; Lipin 2; Diacylglycerol O-acyltransferase 1 (Dgat1, Q9ERM3)

Metabolites:
Coenzyme A; DG(15:0/18:4(6Z,9Z,12Z,15Z)/0:0); Dihydroxyacetone phosphate; Eicosadienoyl-CoA; Glycerol 3-phosphate; Hydrogen Ion; LPA(15:0/0:0); NAD; NADH; PA(15:0/18:4(6Z,9Z,12Z,15Z)); Pentadecanoyl-CoA; Phosphate; Stearidonoyl-CoA; TG(15:0/18:4(6Z,9Z,12Z,15Z)/20:2(11Z,14Z)); Water

Pathway: De Novo Triacylglycerol Biosynthesis TG(15:0/18:4(6Z,9Z,12Z,15Z)/20:2(11Z,14Z)) (SMP0088966, PW089985)